flavin biosynthesis I (bacteria and plants) in an organism that the file does not name
Subsystem of halo_metacyc_kegg (Halo-GEM), a genome-scale metabolic model of an organism that the file does not name. It holds 9 reactions and 8 genes.

1. 3,4-dihydroxy-2-butanone 4-phosphate synthase;3,4 dihydroxy-2-butanone-4-phosphate synthase;3,4-dihydroxy-2-butanone-4-phosphate synthase, EC 4.1.99.12
   D-ribulose 5-phosphate => 1-deoxy-L-glycero-tetrulose 4-phosphate + formate + H+  (system)
   Genes: TD01GL002573

2. 6,7-dimethyl-8-ribityllumazine synthase, EC 2.5.1.78
   5-amino-6-(D-ribitylamino)uracil + 1-deoxy-L-glycero-tetrulose 4-phosphate => 6,7-dimethyl-8-(1-D-ribityl)lumazine + H+ + phosphate + 2 H2O  (system)
   Genes: TD01GL002572

3. riboflaving synthase;riboflavine synthetase;riboflavin synthase, EC 2.5.1.9
   2 6,7-dimethyl-8-(1-D-ribityl)lumazine + H+ => 5-amino-6-(D-ribitylamino)uracil + riboflavin  (system)
   Genes: TD01GL001664

4. riboflavin kinase, EC 2.7.1.26
   ATP + riboflavin => ADP + FMN + H+  (system)
   Genes: TD01GL003251

5. FAD synthetase;FMN adenylyltransferase, EC 2.7.7.2
   ATP + FMN + H+ => FAD + diphosphate  (system)
   Genes: TD01GL003251

6. GTP cyclohydrolase II, EC 3.5.4.25
   GTP + 3 H2O => 2,5-diamino-6-(5-phospho-D-ribosylamino)pyrimidin-4(3H)-one + formate + diphosphate + 2 H+  (system)
   Genes: TD01GL000975 or TD01GL002573 or TD01GL003636

7. diaminohydroxyphosphoribosylaminopyrimidine deaminase, EC 3.5.4.26
   2,5-diamino-6-(5-phospho-D-ribosylamino)pyrimidin-4(3H)-one + H+ + H2O => ammonium + 5-amino-6-(5-phospho-D-ribosylamino)uracil  (system)
   Genes: TD01GL002574

8. 5-amino-6-(5-phosphoribosylamino)uracil reductase, EC 1.1.1.193
   5-amino-6-(5-phospho-D-ribosylamino)uracil + NADPH + H+ => 5-amino-6-(5-phospho-D-ribitylamino)uracil + NADP+  (system)
   Genes: TD01GL002574

9. 5-amino-6-(5-phospho-D-ribitylamino)uracil phosphatase, EC 3.1.3.104
   5-amino-6-(5-phospho-D-ribitylamino)uracil + H2O => 5-amino-6-(D-ribitylamino)uracil + phosphate  (system)
   Genes: TD01GL003699